Folate biosynthesis in Ligilactobacillus ruminis
Subsystem of 1623.0 (lanl/friendlyNets), a genome-scale metabolic model of Ligilactobacillus ruminis. It holds 3 reactions and 2 genes.
The model file names no subsystems; reactions are grouped by the subsystem or pathway that their identifiers have in BiGG, VMH, KEGG or MetaCyc, so a group may be only a fragment of its pathway.

1. 2-Amino-4-hydroxy-6-(erythro-1,2,3-trihydroxypropyl) dihydropteridine triphosphate hydrolase, EC 3.5.4.16
   2,5-Diamino-6-(5'-triphosphoryl-3',4'-trihydroxy-2'-oxopentyl)- amino-4-oxopyrimidine => 7,8-Dihydroneopterin 3'-triphosphate + H2O  (cytosol)
   Genes: WP_003698126.1

2. 7,8-dihydropteroate:L-glutamate ligase (ADP-forming), EC 6.3.2.12, 6.3.2.17
   Dihydropteroate + ATP + L-Glutamate => ADP + Phosphate + H+ + Dihydrofolate  (cytosol)
   Genes: WP_003694414.1 and WP_003694414.1

3. Tetrahydrofolate:L-glutamate gamma-ligase (ADP-forming), EC 6.3.2.17
   ATP + L-Glutamate + Tetrahydrofolate => THF-L-glutamate + ADP + Phosphate + H+  (cytosol)
   Genes: WP_003694414.1

Genes: WP_003698126.1, WP_003694414.1